Model Exported from COBRA Toolbox (emilpaulitz/PCM): Glycolysis / Gluconeogenesis
Organism: an organism or community that the file does not name
25 reactions and 14 genes.

reaction | equation | compartment | EC | gene rule | PMID
Pyr kinase | Adenosine 5-diphosphate + Phosphoenolpyruvate + H+, proton → Adenosine 5-triphosphate + Pyruvate | chloroplast | 2.7.1.40 | ATAre_1_1G38690 and ATAre_1_3G32040 | -
ATP:pyruvate,water phosphotransferase | H2O, water + Adenosine 5-triphosphate + Pyruvate → Adenosine 5-monophosphate + Orthophosphate + Phosphoenolpyruvate + 2 H+, proton | chloroplast | - | - | -
Pyr kinase | Adenosine 5-diphosphate + Phosphoenolpyruvate + H+, proton → Adenosine 5-triphosphate + Pyruvate | chloroplast | 2.7.1.40 | ATAre_1_3G32040 and ATAre_1_5G50840 | -
ATP:D-fructose-6-phosphate 1-phosphotransferase | Adenosine 5-triphosphate + H+, proton + D-Fructose 6-phosphate → Adenosine 5-diphosphate + Fructose 1,6-bisphosphate | chloroplast | 2.7.1.11 | ATAre_1_2G21750 | -
ATP:D-fructose-6-phosphate 1-phosphotransferase | Adenosine 5-triphosphate + H+, proton + D-Fructose 6-phosphate → Adenosine 5-diphosphate + Fructose 1,6-bisphosphate | chloroplast | 2.7.1.11 | ATAre_1_5G59320 | -
pyruvate:pyruvate acetaldehydetransferase (decarboxylating); | 2 Pyruvate + H+, proton → 2-Acetolactate + CO2, carbon dioxide | chloroplast | 2.2.1.6 | ATAre_1_3G43800 | -
(S)-lactate:NAD+ oxidoreductase (reversible) | NADH + Pyruvate + 2 H+, proton → (S)-Lactate + NAD+ | chloroplast | - | - | -
(S)-lactate:NAD+ oxidoreductase | (S)-Lactate + NAD+ → NADH + Pyruvate + 2 H+, proton | chloroplast | - | - | -
alpha-D-Glucose 1-phosphate 1,6-phosphomutase | 2 H+, proton + Glucose 1-phosphate → alpha-D-Glucose 6-phosphate | chloroplast | 5.4.2.2 | ATAre_1_5G49760 | -
alpha-D-Glucose 1-phosphate 1,6-phosphomutase (reversible) | alpha-D-Glucose 6-phosphate → 2 H+, proton + Glucose 1-phosphate | chloroplast | 5.4.2.2 | ATAre_1_5G49760 | -
2-phospho-D-glycerate hydro-lyase (phosphoenolpyruvate-forming) (reversible) | H2O, water + Phosphoenolpyruvate → 2-Phosphoglycerate | chloroplast | 4.2.1.11 | ATAre_1_1G65240 | -
2-phospho-D-glycerate hydro-lyase (phosphoenolpyruvate-forming) | 2-Phosphoglycerate → H2O, water + Phosphoenolpyruvate | chloroplast | 4.2.1.11 | ATAre_1_1G65240 | -
D-phosphoglycerate 2,3-phosphomutase | 2-Phosphoglycerate → 3-Phosphoglycerate | chloroplast | 5.4.2.11 | ATAre_1_1G30390 | -
D-phosphoglycerate 2,3-phosphomutase (reversible) | 3-Phosphoglycerate → 2-Phosphoglycerate | chloroplast | 5.4.2.11 | ATAre_1_1G30390 | -
D-phosphoglycerate 2,3-phosphomutase | 2-Phosphoglycerate → 3-Phosphoglycerate | chloroplast | 5.4.2.11 | ATAre_1_1G68960 | -
D-phosphoglycerate 2,3-phosphomutase (reversible) | 3-Phosphoglycerate → 2-Phosphoglycerate | chloroplast | 5.4.2.11 | ATAre_1_1G68960 | -
rxn00544 | ThPP, Thiamine pyrophosphate + Acetaldehyde → 2-(alpha-Hydroxyethyl)thiamine diphosphate | chloroplast | - | - | -
2-(alpha-Hydroxyethyl)thiamine diphosphate:lipoamide | 2-(alpha-Hydroxyethyl)thiamine diphosphate + Enzyme N6-(lipoyl)lysine → ThPP, Thiamine pyrophosphate + (R)-N6-(S8-acetyldihydrolipoyl)-L-lysine residue | chloroplast | 1.2.4.1 | ATAre_1_1G10190 | -
(reversible) | ThPP, Thiamine pyrophosphate + (R)-N6-(S8-acetyldihydrolipoyl)-L-lysine residue → 2-(alpha-Hydroxyethyl)thiamine diphosphate + Enzyme N6-(lipoyl)lysine | chloroplast | 1.2.4.1 | ATAre_1_1G10190 | -
2-(alpha-Hydroxyethyl)thiamine diphosphate:lipoamide | 2-(alpha-Hydroxyethyl)thiamine diphosphate + Enzyme N6-(lipoyl)lysine → ThPP, Thiamine pyrophosphate + (R)-N6-(S8-acetyldihydrolipoyl)-L-lysine residue | chloroplast | 1.2.4.1 | ATAre_1_1G36570 | -
(reversible) | ThPP, Thiamine pyrophosphate + (R)-N6-(S8-acetyldihydrolipoyl)-L-lysine residue → 2-(alpha-Hydroxyethyl)thiamine diphosphate + Enzyme N6-(lipoyl)lysine | chloroplast | 1.2.4.1 | ATAre_1_1G36570 | -
2-(alpha-Hydroxyethyl)thiamine diphosphate:lipoamide | 2-(alpha-Hydroxyethyl)thiamine diphosphate + Enzyme N6-(lipoyl)lysine → ThPP, Thiamine pyrophosphate + (R)-N6-(S8-acetyldihydrolipoyl)-L-lysine residue | chloroplast | 1.2.4.1 | ATAre_1_2G32890 | -
(reversible) | ThPP, Thiamine pyrophosphate + (R)-N6-(S8-acetyldihydrolipoyl)-L-lysine residue → 2-(alpha-Hydroxyethyl)thiamine diphosphate + Enzyme N6-(lipoyl)lysine | chloroplast | 1.2.4.1 | ATAre_1_2G32890 | -
D-glyceraldehyde-3-phosphate aldose-ketose-isomerase | Glyceraldehyde 3-phosphate → glycerone phosphate | chloroplast | 5.3.1.1 | ATAre_1_2G20640 | -
D-glyceraldehyde-3-phosphate aldose-ketose-isomerase (reversible) | glycerone phosphate → Glyceraldehyde 3-phosphate | chloroplast | 5.3.1.1 | ATAre_1_2G20640 | -